One subsystem of SRR9205866.asm1 (Gibbons-Lab/2021_microbiome_course_data), a genome-scale metabolic model of an organism or community that the file does not name: 7 reactions and 7 genes.
The model file names no subsystems; reactions are grouped by the subsystem or pathway that their identifiers have in BiGG, VMH, KEGG or MetaCyc, so a group may be only a fragment of its pathway.

reaction | equation | compartment | EC | gene rule | PMID
Fatty acid  CoA ligase  hexadecanoate | ATP + CoA + Hexadecanoate (n-C16:0) => AMP + Palmitoyl-CoA (n-C16:0CoA) + Diphosphate | cytosol | 6.2.1.3 | k141_111_93 or k141_114_380 or k141_28_48 or k141_44_163 or k141_60_21 or k141_64_53 or k141_69_77 | -
Fatty acid  CoA ligase  hexadecenoate | ATP + CoA + Hexadecenoate (n-C16:1) => AMP + Hexadecenoyl-CoA (n-C16:1CoA) + Diphosphate | cytosol | - | k141_114_380 or k141_28_48 or k141_44_163 or k141_60_21 or k141_64_53 or k141_69_77 | -
Fatty acid  CoA ligase  octadecanoate | ATP + CoA + Octadecanoate (n-C18:0) => AMP + Diphosphate + Stearoyl-CoA (n-C18:0CoA) | cytosol | 6.2.1.3 | k141_111_93 or k141_114_380 or k141_28_48 or k141_44_163 or k141_60_21 or k141_69_77 | -
Fatty acid  CoA ligase  octadecenoate | ATP + CoA + Octadecenoate (n-C18:1) => AMP + Octadecenoyl-CoA (n-C18:1CoA) + Diphosphate | cytosol | - | k141_114_380 or k141_28_48 or k141_44_163 or k141_60_21 or k141_64_53 or k141_69_77 | -
Fatty-acid--CoA ligase | ATP + CoA + Vaccenic acid => AMP + Diphosphate + Vaccenyl coenzyme A | cytosol | - | k141_114_380 or k141_28_48 or k141_60_21 | -
Linoleic acid:CoA ligase (AMP-forming) | ATP + CoA + Linoleic acid (all cis C18:2) n-6 => AMP + Linoleic coenzyme A + Diphosphate | cytosol | 6.2.1.3 | k141_114_380 or k141_28_48 or k141_44_163 or k141_60_21 or k141_69_77 | -
Fatty-acid--CoA ligase (octanoate) | ATP + CoA + Octanoate (n-C8:0) => AMP + Octanoyl-CoA (n-C8:0CoA) + Diphosphate | cytosol | 6.2.1.3 | k141_114_380 or k141_28_48 or k141_44_163 or k141_60_21 or k141_69_77 | -

Genes: k141_111_93, k141_114_380, k141_28_48, k141_44_163, k141_60_21, k141_64_53, k141_69_77

Subsystem: Fatty acid activation